L-lysine degradation VI in an organism or community that the file does not name
Subsystem of Rectum.out.p_ctg.gfa.seq.fa.len.circular.fa.179 (ParkinsonLab/ChickenGIT_modeling), a genome-scale metabolic model of an organism or community that the file does not name. It holds 3 reactions and 1 gene.

1. L-2-Aminoadipate-6-semialdehyde:NAD(P)+ 6-oxidoreductase, EC 1.2.1.31
   PPi + alpha-Aminoadipoyl-C6-AMP => ATP + L-2-Aminoadipate  (cytosol)
   Genes: Rectum_out_p_ctg_gfa_seq_fa_len_circular_771443_775516
   KEGG R03098; MetaNetX MNXR107947

2. L-2-Aminoadipate-6-semialdehyde:NAD+ 6-oxidoreductase, EC 1.2.1.31
   H2O + NAD + 2-Aminoadipate 6-semialdehyde <=> 2 H+ + NADH + L-2-Aminoadipate  (cytosol)
   Genes: Rectum_out_p_ctg_gfa_seq_fa_len_circular_771443_775516
   KEGG R03102; MetaNetX MNXR95158

3. L-2-Aminoadipate-6-semialdehyde:NADP+ 6-oxidoreductase, EC 1.2.1.31
   H2O + NADP + 2-Aminoadipate 6-semialdehyde <=> 2 H+ + NADPH + L-2-Aminoadipate  (cytosol)
   Genes: Rectum_out_p_ctg_gfa_seq_fa_len_circular_771443_775516
   KEGG R03103; MetaNetX MNXR107948